A KEGG organism pathway
Organism: Bacillus aerophilus (Prokaryotes > Bacteria > Bacilli > Bacillus) (part 7 of 7)
The steps and any description are KEGG's general ones. This genome's genes are matched to them by orthology.

Further reactions
* N-Acetyl-D-glucosamine 6-phosphate <=> D-Glucosamine 6-phosphate. N-Acetyl-D-glucosamine 6-phosphate + H2O <=> D-Glucosamine 6-phosphate + Acetate (R02059, EC 3.5.1.25). Catalysed by N-acetylglucosamine-6-phosphate deacetylase: nagA (BAE_04665).
* N-Acetyl-D-glucosamine 6-phosphate <=> N-Acetylmuramic acid 6-phosphate. (R)-Lactate + N-Acetyl-D-glucosamine 6-phosphate <=> N-Acetylmuramic acid 6-phosphate + H2O (R08555, EC 4.2.1.126). Catalysed by N-acetylmuramic acid 6-phosphate etherase: murQ (BAE_08575).
* 3-(Methylthio)propanoate <=> 1,2-Dihydroxy-5-(methylthio)pent-1-en-3-one. 1,2-Dihydroxy-5-(methylthio)pent-1-en-3-one + Oxygen <=> 3-(Methylthio)propanoate + Formate + CO (R07363, EC 1.13.11.53). Catalysed by 1,2-dihydroxy-3-keto-5-methylthiopentene dioxygenase: BAE_14165.
* Lactosylceramide <=> Globotriaosylceramide. H2O + Globotriaosylceramide <=> D-Galactose + Lactosylceramide (R05961, EC 3.2.1.22). Catalysed by alpha-galactosidase: BAE_16625.
* Pectate <=> 4-(4-Deoxy-alpha-D-gluc-4-enuronosyl)-D-galacturonate. Pectate <=> 4-(4-Deoxy-alpha-D-gluc-4-enuronosyl)-D-galacturonate + Pectate (R02361, EC 4.2.2.2). Catalysed by pectate lyase: BAE_06405.
* 5-Dehydro-4-deoxy-D-glucuronate <=> (4S)-4,6-Dihydroxy-2,5-dioxohexanoate (R04383, EC 5.3.1.17). Catalysed by 4-deoxy-L-threo-5-hexosulose-uronate ketol-isomerase: BAE_05155.
* CDP-diacylglycerol <=> Phosphatidylglycerophosphate. CDP-diacylglycerol + sn-Glycerol 3-phosphate <=> CMP + Phosphatidylglycerophosphate (R01801, EC 2.7.8.5). Catalysed by CDP-diacylglycerol---glycerol-3-phosphate 3-phosphatidyltransferase: pgsA (BAE_15885).
* Phosphatidylglycerophosphate <=> Phosphatidylglycerol. Phosphatidylglycerophosphate + H2O <=> Phosphatidylglycerol + Orthophosphate (R02029, EC 3.1.3.27). Catalysed by phosphatidylglycerophosphatase: BAE_19420.
* Cardiolipin <=> Phosphatidylglycerol. 2 Phosphatidylglycerol <=> Cardiolipin + Glycerol (R07390, EC 2.7.8.-). Catalysed by cardiolipin synthase A/B: cls (BAE_05745), cls (BAE_05780), cls (BAE_13330).
* Cardiolipin <=> Phosphatidylglycerol. Phosphatidylglycerol + Phosphatidylethanolamine <=> Cardiolipin + Ethanolamine (R11062, EC 2.7.8.-). Catalysed by cardiolipin synthase C: BAE_16730.
* D-Glucose 6-phosphate <=> D-Glucose. ATP + D-Glucose <=> ADP + D-Glucose 6-phosphate (R00299, EC 2.7.1.2). Catalysed by glucokinase: BAE_18990.
* D-Glucose 6-phosphate <=> D-Fructose 6-phosphate (R00771, EC 5.3.1.9). Catalysed by glucose-6-phosphate isomerase: BAE_02645.
* D-Ornithine <=> 5-Amino-2-oxopentanoic acid. D-Ornithine + 2-Oxo acid <=> 5-Amino-2-oxopentanoic acid + D-Amino acid (R02459, EC 2.6.1.21). Catalysed by D-alanine transaminase: dat.
* Glutathione <=> Cys-Gly. Glutathione + H2O <=> Cys-Gly + L-Glutamate (R00494, EC 3.4.19.13). Catalysed by gamma-glutamyltranspeptidase / glutathione hydrolase: ggt (BAE_13735).
* Cys-Gly <=> Glycine + L-Cysteine. Cys-Gly + H2O <=> L-Cysteine + Glycine (R00899, EC 3.4.11.1). Catalysed by leucyl aminopeptidase: BAE_02950.
* Glutathione <=> (5-L-Glutamyl)-L-amino acid. Glutathione + L-Amino acid <=> Cys-Gly + (5-L-Glutamyl)-L-amino acid (R01262, EC 2.3.2.2). Catalysed by gamma-glutamyltranspeptidase / glutathione hydrolase: ggt.
* R-S-Glutathione <=> R-S-Cysteinylglycine. R-S-Glutathione + H2O <=> R-S-Cysteinylglycine + L-Glutamate (R03916, EC 2.3.2.2). Catalysed by gamma-glutamyltranspeptidase / glutathione hydrolase: ggt.
* R-S-Cysteinylglycine <=> S-Substituted L-cysteine. R-S-Cysteinylglycine + H2O <=> S-Substituted L-cysteine + Glycine (R04951, EC 3.4.11.1). Catalysed by leucyl aminopeptidase: BAE_02950.
* Glutathione disulfide <=> Glutathione. Hydrogen peroxide + 2 Glutathione <=> Glutathione disulfide + 2 H2O (R00274, EC 1.11.1.9). Catalysed by glutathione peroxidase: BAE_17510.
* Nitroalkane <=> Nitrite. Ethylnitronate + Oxygen + Reduced FMN <=> Acetaldehyde + Nitrite + FMN + H2O (R00025, EC 1.13.12.16). Catalysed by nitronate monooxygenase: BAE_02605.
* (R)-Malate <=> Pyruvate. (R)-Malate + NAD+ <=> Pyruvate + CO2 + NADH + H+ (R00215, EC 1.1.1.83). Catalysed by tartrate dehydrogenase/decarboxylase / D-malate dehydrogenase: BAE_09945.
* 4-Hydroxy-2-oxoglutarate <=> Glyoxylate. 4-Hydroxy-2-oxoglutarate <=> Pyruvate + Glyoxylate (R00470, EC 4.1.3.42). Catalysed by 2-dehydro-3-deoxyphosphogluconate aldolase / (4S)-4-hydroxy-2-oxoglutarate aldolase: BAE_05140.
* L-Asparagine <=> L-Aspartate. L-Asparagine + H2O <=> L-Aspartate + Ammonia (R00485, EC 3.5.1.1). Catalysed by L-asparaginase: BAE_06570, BAE_10335.
* L-Asparagine <=> L-Aspartate. ATP + L-Aspartate + L-Glutamine + H2O <=> AMP + Diphosphate + L-Asparagine + L-Glutamate (R00578, EC 6.3.5.4). Catalysed by asparagine synthase (glutamine-hydrolysing): asnB (BAE_01950), asnB (BAE_12955).
* ITP <=> IMP. ITP + H2O <=> IMP + Diphosphate (R00720, EC 3.6.1.66). Catalysed by XTP/dITP diphosphohydrolase: BAE_00935.
* ITP <=> IDP. ATP + IDP <=> ADP + ITP (R00722, EC 2.7.4.6). Catalysed by nucleoside-diphosphate kinase: BAE_17920.
* Ethanol <=> Acetaldehyde. Ethanol + NADP+ <=> Acetaldehyde + NADPH + H+ (R00746, EC 1.1.1.2). Catalysed by alcohol dehydrogenase (NADP+): BAE_10285.
* Ethanol <=> Acetaldehyde. Ethanol + NAD+ <=> Acetaldehyde + NADH + H+ (R00754, EC 1.1.1.1). Catalysed by S-(hydroxymethyl)glutathione dehydrogenase / alcohol dehydrogenase: BAE_09075.
* D-Sorbitol <=> D-Fructose. D-Sorbitol + NAD+ <=> D-Fructose + NADH + H+ (R00875, EC 1.1.1.14). Catalysed by L-iditol 2-dehydrogenase: BAE_13780.
* D-Ribose <=> D-Ribose 5-phosphate. ATP + D-Ribose <=> ADP + D-Ribose 5-phosphate (R01051, EC 2.7.1.15). Catalysed by ribokinase: rbsK (BAE_05245).
* ADP-ribose <=> D-Ribose 5-phosphate. ADP-ribose + H2O <=> AMP + D-Ribose 5-phosphate (R01054, EC 3.6.1.13, 3.6.1.-). Catalysed by ADP-ribose diphosphatase: BAE_18365.
* Butanoylphosphate <=> Butanoyl-CoA. Butanoyl-CoA + Orthophosphate <=> CoA + Butanoylphosphate (R01174, EC 2.3.1.19). Catalysed by phosphate butyryltransferase: BAE_18650.
* O-Acetyl-L-homoserine <=> L-Homocysteine. O-Acetyl-L-homoserine + Hydrogen sulfide <=> L-Homocysteine + Acetate (R01287, EC 2.5.1.49). Catalysed by O-acetylhomoserine (thiol)-lyase: BAE_12050.
* 2-Oxosuccinamate <=> Oxaloacetate. 2-Oxosuccinamate + H2O <=> Oxaloacetate + Ammonia (R00348, EC 3.5.1.3). Catalysed by omega-amidase: BAE_09410.
* Acyl-[acyl-carrier protein] <=> trans-2,3-Dehydroacyl-[acyl-carrier protein]. Acyl-[acyl-carrier protein] + NADP+ <=> trans-2,3-Dehydroacyl-[acyl-carrier protein] + NADPH + H+ (R01404, EC 1.3.1.10, 1.3.1.104). Catalysed by enoyl-[acyl-carrier protein] reductase I: BAE_13435; enoyl-[acyl-carrier protein] reductase III: BAE_11815.
* 1,4-beta-D-Xylan <=> D-Xylose. D-Xylose + 1,4-beta-D-Xylan <=> 1,4-beta-D-Xylan + H2O (R01433, EC 3.2.1.37). Catalysed by xylan 1,4-beta-xylosidase: BAE_17040.
* D-Xylose <=> D-Xylulose (R01432, EC 5.3.1.5). Catalysed by xylose isomerase: xylA.
* Cob(I)alamin <=> Cobamide coenzyme. ATP + Cob(I)alamin <=> Triphosphate + Cobamide coenzyme (R01492, EC 2.5.1.17). Catalysed by cob(I)alamin adenosyltransferase: BAE_03425.
* Deoxycytidine <=> dCMP. dCMP + H2O <=> Deoxycytidine + Orthophosphate (R01664, EC 3.1.3.5). Catalysed by 5'-nucleotidase: BAE_03110; 2',3'-cyclic-nucleotide 2'-phosphodiesterase / 3'-nucleotidase / 5'-nucleotidase: BAE_11390.
* Deoxycytidine <=> dCMP. ATP + Deoxycytidine <=> ADP + dCMP (R01666, EC 2.7.1.74). Catalysed by deoxyadenosine/deoxycytidine kinase: BAE_07640.
* Butanoylphosphate <=> Butanoic acid. ATP + Butanoic acid <=> ADP + Butanoylphosphate (R01688, EC 2.7.2.7). Catalysed by butyrate kinase: BAE_18640.
* Butanoic acid <=> Butanoyl-CoA. Butanoyl-CoA + Acetate <=> Butanoic acid + Acetyl-CoA (R01179, EC 2.8.3.8). Catalysed by acetate CoA/acetoacetate CoA-transferase alpha subunit: BAE_10895; acetate CoA/acetoacetate CoA-transferase beta subunit: BAE_10900.
* (R)-S-Lactoylglutathione <=> (R)-Lactate. (R)-S-Lactoylglutathione + H2O <=> Glutathione + (R)-Lactate (R01736, EC 3.1.2.6). Catalysed by hydroxyacylglutathione hydrolase: BAE_18955.
* 2-Keto-D-gluconic acid <=> D-Gluconic acid. D-Gluconic acid + NADP+ <=> 2-Keto-D-gluconic acid + NADPH + H+ (R01739, EC 1.1.1.215). Catalysed by glyoxylate/hydroxypyruvate/2-ketogluconate reductase: BAE_04520.
* O-Acetyl-L-homoserine <=> L-Homoserine. Acetyl-CoA + L-Homoserine <=> CoA + O-Acetyl-L-homoserine (R01776, EC 2.3.1.31). Catalysed by homoserine O-succinyltransferase/O-acetyltransferase: BAE_17520.
* O-Acetyl-L-homoserine <=> L-Homocysteine. O-Acetyl-L-homoserine + Thiosulfate + Thioredoxin + H+ <=> L-Homocysteine + Sulfite + Thioredoxin disulfide + Acetate (R02026). Catalysed by cystathionine gamma-synthase: BAE_13515; O-acetylhomoserine (thiol)-lyase: BAE_12050.
* Imidazole-4-acetaldehyde <=> Imidazole-4-acetate. Imidazole-4-acetaldehyde + NAD+ + H2O <=> Imidazole-4-acetate + NADH + H+ (R04065, EC 1.2.1.3). Catalysed by aldehyde dehydrogenase (NAD+): BAE_06080, BAE_16750, BAE_17180.
* D-Mannitol 1-phosphate <=> D-Fructose 6-phosphate. D-Mannitol 1-phosphate + NAD+ <=> D-Fructose 6-phosphate + NADH + H+ (R00758, EC 1.1.1.17). Catalysed by mannitol-1-phosphate 5-dehydrogenase: BAE_09790.
* (S)-Lactaldehyde <=> Methylglyoxal. (S)-Lactaldehyde + NADP+ <=> Methylglyoxal + NADPH + H+ (R02260, EC 1.1.1.283). Catalysed by methylglyoxal/glyoxal reductase: BAE_01835, BAE_03585, BAE_08915.
* Nicotinamide-beta-riboside <=> Nicotinamide. Nicotinamide-beta-riboside + Orthophosphate <=> Nicotinamide + alpha-D-Ribose 1-phosphate (R02294, EC 2.4.2.1). Catalysed by purine-nucleoside phosphorylase: BAE_18315; purine-nucleoside phosphorylase: deoD.
* Nicotinamide-beta-riboside <=> Nicotinamide D-ribonucleotide. Nicotinamide D-ribonucleotide + H2O <=> Nicotinamide-beta-riboside + Orthophosphate (R02323, EC 3.1.3.5). Catalysed by 5'-nucleotidase: BAE_03110; 2',3'-cyclic-nucleotide 2'-phosphodiesterase / 3'-nucleotidase / 5'-nucleotidase: BAE_11390.
* Nicotinamide D-ribonucleotide <=> NAD+. ATP + Nicotinamide D-ribonucleotide <=> Diphosphate + NAD+ (R00137, EC 2.7.7.18). Catalysed by nicotinate-nucleotide adenylyltransferase: BAE_19400.
* Deoxycytidine <=> Deoxyuridine. Deoxycytidine + H2O <=> Deoxyuridine + Ammonia (R02485, EC 3.5.4.5). Catalysed by cytidine deaminase: BAE_16565, BAE_19225.
* Deoxyuridine <=> dUMP. ATP + Deoxyuridine <=> ADP + dUMP (R02099, EC 2.7.1.21). Catalysed by thymidine kinase: BAE_05655.
* Deoxyuridine <=> dUMP. dUMP + H2O <=> Deoxyuridine + Orthophosphate (R02102, EC 3.1.3.5). Catalysed by 5'-nucleotidase: BAE_03110; 2',3'-cyclic-nucleotide 2'-phosphodiesterase / 3'-nucleotidase / 5'-nucleotidase: BAE_11390.
* Deoxyuridine <=> Uracil. Deoxyuridine + Orthophosphate <=> Uracil + 2-Deoxy-D-ribose 1-phosphate (R02484, EC 2.4.2.2, 2.4.2.1). Catalysed by pyrimidine-nucleoside phosphorylase: deoA; purine-nucleoside phosphorylase: BAE_18315; purine-nucleoside phosphorylase: deoD.
* (R)-S-Lactoylglutathione <=> Methylglyoxal. (R)-S-Lactoylglutathione <=> Glutathione + Methylglyoxal (R02530, EC 4.4.1.5). Catalysed by lactoylglutathione lyase: BAE_06285.
* Mannitol <=> D-Mannitol 1-phosphate. Protein N(pi)-phospho-L-histidine + Mannitol <=> Protein histidine + D-Mannitol 1-phosphate (R02704, EC 2.7.1.197). Catalysed by mannitol PTS system EIIA component: BAE_09785; mannitol PTS system EIICBA or EIICB component: BAE_09780.
* beta-D-Fructose 6-phosphate <=> alpha-D-Glucose 6-phosphate. alpha-D-Glucose 6-phosphate <=> beta-D-Fructose 6-phosphate (R02740, EC 5.3.1.9). Catalysed by glucose-6-phosphate isomerase: BAE_02645.
* 2-Deoxy-D-ribose 1-phosphate <=> 2-Deoxy-D-ribose 5-phosphate (R02749, EC 5.4.2.7). Catalysed by phosphopentomutase: deoB.
* 2-Deoxy-D-ribose 5-phosphate <=> D-Glyceraldehyde 3-phosphate. 2-Deoxy-D-ribose 5-phosphate <=> D-Glyceraldehyde 3-phosphate + Acetaldehyde (R01066, EC 4.1.2.4). Catalysed by deoxyribose-phosphate aldolase: deoC (BAE_06745).
* 2-Deoxy-D-ribose 5-phosphate <=> Deoxyribose. 2-Deoxy-D-ribose 5-phosphate + ADP <=> Deoxyribose + ATP (R02750, EC 2.7.1.15). Catalysed by ribokinase: rbsK.
* 3-Oxoacyl-[acyl-carrier protein] <=> (3R)-3-Hydroxyacyl-[acyl-carrier protein]. (3R)-3-Hydroxyacyl-[acyl-carrier protein] + NADP+ <=> 3-Oxoacyl-[acyl-carrier protein] + NADPH + H+ (R02767, EC 1.1.1.100). Catalysed by 3-oxoacyl-[acyl-carrier protein] reductase: fabG, BAE_03430, BAE_13805, BAE_13810, BAE_14315, BAE_15345.
* (3R)-3-Hydroxyacyl-[acyl-carrier protein] <=> trans-2,3-Dehydroacyl-[acyl-carrier protein]. (3R)-3-Hydroxyacyl-[acyl-carrier protein] <=> trans-2,3-Dehydroacyl-[acyl-carrier protein] + H2O (R10208, EC 4.2.1.59). Catalysed by 3-hydroxyacyl-[acyl-carrier-protein] dehydratase: fabZ.
* UDP-N-acetylmuramoyl-L-alanine <=> UDP-N-acetylmuramoyl-L-alanyl-D-glutamate. ATP + UDP-N-acetylmuramoyl-L-alanine + D-Glutamate <=> ADP + Orthophosphate + UDP-N-acetylmuramoyl-L-alanyl-D-glutamate (R02783, EC 6.3.2.9). Catalysed by UDP-N-acetylmuramoylalanine--D-glutamate ligase: BAE_14960.
* UDP-N-acetylmuramoyl-L-alanyl-gamma-D-glutamyl-L-lysine <=> UDPMurNAc(oyl-L-Ala-D-gamma-Glu-L-Lys-D-Ala-D-Ala). ATP + UDP-N-acetylmuramoyl-L-alanyl-gamma-D-glutamyl-L-lysine + D-Alanyl-D-alanine <=> ADP + Orthophosphate + UDPMurNAc(oyl-L-Ala-D-gamma-Glu-L-Lys-D-Ala-D-Ala) (R04573, EC 6.3.2.10). Catalysed by UDP-N-acetylmuramoyl-tripeptide--D-alanyl-D-alanine ligase: BAE_10110.
* UDPMurNAc(oyl-L-Ala-D-gamma-Glu-L-Lys-D-Ala-D-Ala) <=> MurAc(oyl-L-Ala-D-gamma-Glu-L-Lys-D-Ala-D-Ala)-diphospho-undecaprenol. UDPMurNAc(oyl-L-Ala-D-gamma-Glu-L-Lys-D-Ala-D-Ala) + di-trans,poly-cis-Undecaprenyl phosphate <=> UMP + MurAc(oyl-L-Ala-D-gamma-Glu-L-Lys-D-Ala-D-Ala)-diphospho-undecaprenol (R05629, EC 2.7.8.13). Catalysed by phospho-N-acetylmuramoyl-pentapeptide-transferase: BAE_14955.
* MurAc(oyl-L-Ala-D-gamma-Glu-L-Lys-D-Ala-D-Ala)-diphospho-undecaprenol <=> Undecaprenyl-diphospho-N-acetylmuramoyl-(N-acetylglucosamine)-L-alanyl-gamma-D-glutamyl-L-lysyl-D-alanyl-D-alanine. MurAc(oyl-L-Ala-D-gamma-Glu-L-Lys-D-Ala-D-Ala)-diphospho-undecaprenol + UDP-N-acetyl-alpha-D-glucosamine <=> Undecaprenyl-diphospho-N-acetylmuramoyl-(N-acetylglucosamine)-L-alanyl-gamma-D-glutamyl-L-lysyl-D-alanyl-D-alanine + UDP (R05662, EC 2.4.1.227). Catalysed by UDP-N-acetylglucosamine--N-acetylmuramyl-(pentapeptide) pyrophosphoryl-undecaprenol N-acetylglucosamine transferase: murG.
* XTP <=> Xanthosine 5'-phosphate. XTP + H2O <=> Xanthosine 5'-phosphate + Diphosphate (R02720, EC 3.6.1.66). Catalysed by XTP/dITP diphosphohydrolase: BAE_00935.
* Pantetheine <=> Pantetheine 4'-phosphate. ATP + Pantetheine <=> ADP + Pantetheine 4'-phosphate (R02971, EC 2.7.1.33). Catalysed by type I pantothenate kinase: coaA; type III pantothenate kinase: BAE_07965.
* 3-Mercaptolactate <=> Mercaptopyruvate. 3-Mercaptolactate + NAD+ <=> Mercaptopyruvate + NADH + H+ (R03104, EC 1.1.1.27). Catalysed by L-lactate dehydrogenase: BAE_09280.
* UDP-N-acetylmuramoyl-L-alanine <=> UDP-N-acetylmuramate. ATP + UDP-N-acetylmuramate + L-Alanine <=> ADP + Orthophosphate + UDP-N-acetylmuramoyl-L-alanine (R03193, EC 6.3.2.8). Catalysed by UDP-N-acetylmuramate--alanine ligase: BAE_01645.
* O-Acetyl-L-homoserine <=> L-Cystathionine. O-Acetyl-L-homoserine + L-Cysteine <=> L-Cystathionine + Acetate (R03217, EC 2.5.1.48). Catalysed by cystathionine gamma-synthase: BAE_13515.
* 4-Trimethylammoniobutanal <=> 4-Trimethylammoniobutanoate. 4-Trimethylammoniobutanal + NAD+ + H2O <=> 4-Trimethylammoniobutanoate + NADH + H+ (R03283, EC 1.2.1.3). Catalysed by aldehyde dehydrogenase (NAD+): BAE_06080, BAE_16750, BAE_17180.
* 2-Carboxy-2,5-dihydro-5-oxofuran-2-acetate <=> 2-Oxo-2,3-dihydrofuran-5-acetate. 2-Carboxy-2,5-dihydro-5-oxofuran-2-acetate <=> 2-Oxo-2,3-dihydrofuran-5-acetate + CO2 (R03470, EC 4.1.1.44). Catalysed by 4-carboxymuconolactone decarboxylase: BAE_10655.
* 2',3'-Cyclic AMP <=> 3'-AMP. 2',3'-Cyclic AMP + H2O <=> 3'-AMP (R03537, EC 3.1.4.16). Catalysed by 2',3'-cyclic-nucleotide 2'-phosphodiesterase / 3'-nucleotidase / 5'-nucleotidase: BAE_11390; 2',3'-cyclic-nucleotide 2'-phosphodiesterase: BAE_15905.
* 3'-AMP <=> Adenosine. 3'-AMP + H2O <=> Adenosine + Orthophosphate (R01562, EC 3.1.3.6). Catalysed by 2',3'-cyclic-nucleotide 2'-phosphodiesterase / 3'-nucleotidase / 5'-nucleotidase: BAE_11390.
* 2',3'-Cyclic UMP <=> 3'-UMP. 2',3'-Cyclic UMP + H2O <=> 3'-UMP (R03538, EC 3.1.4.16). Catalysed by 2',3'-cyclic-nucleotide 2'-phosphodiesterase / 3'-nucleotidase / 5'-nucleotidase: BAE_11390; 2',3'-cyclic-nucleotide 2'-phosphodiesterase: BAE_15905.
* 3'-UMP <=> Uridine. 3'-UMP + H2O <=> Uridine + Orthophosphate (R01877, EC 3.1.3.6). Catalysed by 2',3'-cyclic-nucleotide 2'-phosphodiesterase / 3'-nucleotidase / 5'-nucleotidase: BAE_11390.
* Carbamate <=> Carbamoyl phosphate. ATP + Carbamate <=> ADP + Carbamoyl phosphate (R01395, EC 6.3.5.5). Catalysed by carbamoyl-phosphate synthase large subunit: BAE_13145, BAE_15145; carbamoyl-phosphate synthase small subunit: BAE_13140, BAE_15140.
* D-Allose 6-phosphate <=> D-Allulose 6-phosphate (R09030, EC 5.3.1.6). Catalysed by ribose 5-phosphate isomerase B: rpiB.
* D-Allulose 6-phosphate <=> D-Fructose 6-phosphate (R09031, EC 5.1.3.-). Catalysed by D-allulose-6-phosphate 3-epimerase: BAE_16650.
* L-Selenocysteine <=> L-Alanine + Hydrogen selenide. L-Selenocysteine + Reduced acceptor <=> Hydrogen selenide + L-Alanine + Acceptor (R03599, EC 4.4.1.16). Catalysed by cysteine desulfurase / selenocysteine lyase: BAE_03225.
* Phylloquinone <=> Phylloquinol. Phylloquinone + NADH + H+ <=> Phylloquinol + NAD+ (R03816, EC 1.6.5.2). Catalysed by NAD(P)H dehydrogenase (quinone): BAE_01465, BAE_09765, BAE_16515; NAD(P)H dehydrogenase (quinone): BAE_07410, BAE_12160; NAD(P)H dehydrogenase (quinone): BAE_16230.
* Glutaminyl-tRNA <=> L-Glutamyl-tRNA(Gln). Glutaminyl-tRNA + L-Glutamate + Orthophosphate + ADP <=> L-Glutamyl-tRNA(Gln) + L-Glutamine + ATP + H2O (R03905, EC 6.3.5.7). Catalysed by aspartyl-tRNA(Asn)/glutamyl-tRNA(Gln) amidotransferase subunit A: gatA (BAE_10985); aspartyl-tRNA(Asn)/glutamyl-tRNA(Gln) amidotransferase subunit B: BAE_10990; aspartyl-tRNA(Asn)/glutamyl-tRNA(Gln) amidotransferase subunit C: BAE_10980.
* L-Glutamyl-tRNA(Gln) <=> L-Glutamate. ATP + L-Glutamate + tRNA(Gln) <=> AMP + Diphosphate + L-Glutamyl-tRNA(Gln) (R03651, EC 6.1.1.24). Catalysed by nondiscriminating glutamyl-tRNA synthetase: BAE_08150.
* 2',3'-Cyclic CMP <=> 3'-CMP. 2',3'-Cyclic CMP + H2O <=> 3'-CMP (R03929, EC 3.1.4.16). Catalysed by 2',3'-cyclic-nucleotide 2'-phosphodiesterase / 3'-nucleotidase / 5'-nucleotidase: BAE_11390; 2',3'-cyclic-nucleotide 2'-phosphodiesterase: BAE_15905.
* 3'-CMP <=> Cytidine. 3'-CMP + H2O <=> Cytidine + Orthophosphate (R02370, EC 3.1.3.6). Catalysed by 2',3'-cyclic-nucleotide 2'-phosphodiesterase / 3'-nucleotidase / 5'-nucleotidase: BAE_11390.
* alpha-D-Galactosyl-(1->4)-beta-D-galactosyl-(1->4)-beta-D-glucosyl-(1<->1)-ceramide <=> Lactosylceramide. alpha-D-Galactosyl-(1->4)-beta-D-galactosyl-(1->4)-beta-D-glucosyl-(1<->1)-ceramide + H2O <=> D-Galactose + Lactosylceramide (R03618, EC 3.2.1.22). Catalysed by alpha-galactosidase: BAE_16625.
* 2-Methylbut-2-enoyl-CoA <=> (S)-2-Methylbutanoyl-CoA. (S)-2-Methylbutanoyl-CoA + Acceptor <=> 2-Methylbut-2-enoyl-CoA + Reduced acceptor (R03172, EC 1.3.8.1). Catalysed by butyryl-CoA dehydrogenase: BAE_05720.
* 4-Hydroxyphenylethanol <=> 4-Hydroxyphenylacetaldehyde. 4-Hydroxyphenylethanol + NAD+ <=> 4-Hydroxyphenylacetaldehyde + NADH + H+ (R04304, EC 1.1.1.90). Catalysed by aryl-alcohol dehydrogenase: BAE_13655.
* 5-Hydroxyindoleacetaldehyde <=> 5-Hydroxyindoleacetate. 5-Hydroxyindoleacetaldehyde + NAD+ + H2O <=> 5-Hydroxyindoleacetate + H+ + NADH (R04903, EC 1.2.1.3). Catalysed by aldehyde dehydrogenase (NAD+): BAE_06080, BAE_16750, BAE_17180.
* L-Selenocysteine <=> L-Selenocystathionine. O-Phosphorylhomoserine + L-Selenocysteine <=> L-Selenocystathionine + Orthophosphate (R04944, EC 2.5.1.48). Catalysed by cystathionine gamma-synthase: BAE_13515.
* L-Selenocystathionine <=> Selenohomocysteine. L-Selenocystathionine + H2O <=> Selenohomocysteine + Ammonia + Pyruvate (R04941, EC 4.4.1.13). Catalysed by cysteine-S-conjugate beta-lyase: BAE_13520; cysteine-S-conjugate beta-lyase: BAE_02690.
* Selenohomocysteine <=> L-Selenomethionine. Selenohomocysteine + 5-Methyltetrahydropteroyltri-L-glutamate <=> L-Selenomethionine + Tetrahydropteroyltri-L-glutamate (R09365, EC 2.1.1.13, 2.1.1.14). Catalysed by 5-methyltetrahydrofolate--homocysteine methyltransferase: metH; 5-methyltetrahydropteroyltriglutamate--homocysteine methyltransferase: metE; methionine synthase / methylenetetrahydrofolate reductase (NADH): BAE_13045.
* L-Selenomethionine <=> Selenomethionyl-tRNA(Met). ATP + L-Selenomethionine + tRNA(Met) <=> AMP + Diphosphate + Selenomethionyl-tRNA(Met) (R04773, EC 6.1.1.10). Catalysed by methionyl-tRNA synthetase: BAE_07795.
* L-Selenocysteine <=> L-Selenocystathionine. O-Succinyl-L-homoserine + L-Selenocysteine <=> L-Selenocystathionine + Succinate (R04946, EC 2.5.1.48). Catalysed by cystathionine gamma-synthase: BAE_13515.
* 2',3'-Cyclic GMP <=> Guanosine 3'-phosphate. 2',3'-Cyclic GMP + H2O <=> Guanosine 3'-phosphate (R05135, EC 3.1.4.16). Catalysed by 2',3'-cyclic-nucleotide 2'-phosphodiesterase / 3'-nucleotidase / 5'-nucleotidase: BAE_11390; 2',3'-cyclic-nucleotide 2'-phosphodiesterase: BAE_15905.
* Guanosine 3'-phosphate <=> Guanosine. Guanosine 3'-phosphate + H2O <=> Guanosine + Orthophosphate (R02148, EC 3.1.3.6). Catalysed by 2',3'-cyclic-nucleotide 2'-phosphodiesterase / 3'-nucleotidase / 5'-nucleotidase: BAE_11390.
* trans-3-Chloroacrylic acid <=> trans-3-Chloroallyl aldehyde. trans-3-Chloroallyl aldehyde + H2O <=> trans-3-Chloroacrylic acid + 2 H+ (R05237, EC 1.2.1.3). Catalysed by aldehyde dehydrogenase (NAD+): BAE_06080, BAE_16750, BAE_17180.
* trans-3-Chloroallyl aldehyde <=> trans-3-Chloro-2-propene-1-ol. trans-3-Chloro-2-propene-1-ol + NAD+ <=> trans-3-Chloroallyl aldehyde + NADH + H+ (R05233, EC 1.1.1.1). Catalysed by S-(hydroxymethyl)glutathione dehydrogenase / alcohol dehydrogenase: BAE_09075.
* cis-3-Chloroacrylic acid <=> cis-3-Chloroallyl aldehyde. cis-3-Chloroallyl aldehyde + H2O <=> cis-3-Chloroacrylic acid + 2 H+ (R05238, EC 1.2.1.3). Catalysed by aldehyde dehydrogenase (NAD+): BAE_06080, BAE_16750, BAE_17180.
* cis-3-Chloroallyl aldehyde <=> cis-3-Chloro-2-propene-1-ol. cis-3-Chloro-2-propene-1-ol + NAD+ <=> cis-3-Chloroallyl aldehyde + NADH + H+ (R05234, EC 1.1.1.1). Catalysed by S-(hydroxymethyl)glutathione dehydrogenase / alcohol dehydrogenase: BAE_09075.
* Chloroacetic acid <=> Chloroacetaldehyde. Chloroacetaldehyde + NAD+ + H2O <=> Chloroacetic acid + NADH + H+ (R05286, EC 1.2.1.3). Catalysed by aldehyde dehydrogenase (NAD+): BAE_06080, BAE_16750, BAE_17180.
* 4-Chlorocatechol <=> 5-Chloro-2-hydroxymuconic semialdehyde. 4-Chlorocatechol + Oxygen <=> 5-Chloro-2-hydroxymuconic semialdehyde (R05406, EC 1.13.11.2). Catalysed by catechol 2,3-dioxygenase: BAE_06485.
* D-Sorbitol <=> Sorbitol 6-phosphate. Protein N(pi)-phospho-L-histidine + D-Sorbitol <=> Protein histidine + Sorbitol 6-phosphate (R05820, EC 2.7.1.198). Catalysed by glucitol/sorbitol PTS system EIIA component: BAE_15055; glucitol/sorbitol PTS system EIIB component: BAE_15050; glucitol/sorbitol PTS system EIIC component: BAE_15045.
* (R,R)-Tartaric acid <=> 2-Hydroxy-3-oxosuccinate. (R,R)-Tartaric acid + NAD+ <=> 2-Hydroxy-3-oxosuccinate + NADH + H+ (R06180, EC 1.1.1.93). Catalysed by tartrate dehydrogenase/decarboxylase / D-malate dehydrogenase: BAE_09945.
* (R)-Lipoate <=> Lipoyl-AMP. ATP + (R)-Lipoate <=> Diphosphate + Lipoyl-AMP (R07770, EC 6.3.1.20). Catalysed by lipoate---protein ligase: BAE_12705.
* scyllo-Inositol <=> 2,4,6/3,5-Pentahydroxycyclohexanone. scyllo-Inositol + NADP+ <=> 2,4,6/3,5-Pentahydroxycyclohexanone + NADPH + H+ (R09954, EC 1.1.1.-). Catalysed by scyllo-inositol 2-dehydrogenase (NADP+): BAE_02565, BAE_06795.
* (S)-2-Aminobutanoate <=> 2-Oxobutanoate. (S)-2-Aminobutanoate + 2-Oxoglutarate <=> 2-Oxobutanoate + L-Glutamate (R10991, EC 2.6.1.42). Catalysed by branched-chain amino acid aminotransferase: BAE_00860, BAE_06335.
* (R)-Lipoate <=> Enzyme N6-(lipoyl)lysine. ATP + (R)-Lipoate + [Lipoyl-carrier protein]-L-lysine <=> Protein N6-(lipoyl)lysine + AMP + Diphosphate (R11143, EC 6.3.1.20). Catalysed by lipoate---protein ligase: BAE_12705.
* Acyl-[acyl-carrier protein] <=> Acyl phosphate. Acyl-[acyl-carrier protein] + Orthophosphate <=> Acyl phosphate + Acyl-carrier protein (R12240, EC 2.3.1.274). Catalysed by phosphate acyltransferase: BAE_15335.
* (R)-Lipoate <=> Lipoylprotein. ATP + (R)-Lipoate + Glycine cleavage system H <=> Lipoylprotein + AMP + Diphosphate (R12433, EC 6.3.1.20). Catalysed by lipoate---protein ligase: BAE_12705.
* Dihydrolipoate <=> Dihydrolipoyl-AMP. ATP + Dihydrolipoate <=> Dihydrolipoyl-AMP + Diphosphate (R12434). Catalysed by lipoate---protein ligase: BAE_12705.
* Acyl-[acyl-carrier protein] + Malonyl-[acyl-carrier protein] <=> 3-Oxoacyl-[acyl-carrier protein] + CO2 + Acyl-carrier protein (R02768, EC 2.3.1.179). Catalysed by 3-oxoacyl-[acyl-carrier-protein] synthase II: fabF.

Other genes on the map
* BAE_05570: ATP synthase subunit A [K02108]
* atpF (BAE_05560): ATP synthase F0 subunit B [K02109]
* BAE_05565: ATP synthase subunit C [K02110]
* atpA (BAE_05550): F0F1 ATP synthase subunit alpha [K02111; EC 7.1.2.2, 7.2.2.1]
* atpD (BAE_05540): F0F1 ATP synthase subunit beta [K02112; EC 7.1.2.2, 7.2.2.1]
* BAE_05555: F0F1 ATP synthase subunit delta [K02113]
* BAE_05535: F0F1 ATP synthase subunit epsilon [K02114]
* BAE_05545: ATP synthase subunit gamma [K02115]
* ctaD (BAE_14805): cytochrome c oxidase subunit I [K02274; EC 7.1.1.9]
* coxB (BAE_14800): cytochrome c oxidase subunit II [K02275; EC 7.1.1.9]
* BAE_14810: cytochrome (ubi)quinol oxidase subunit III [K02276; EC 7.1.1.9]
* ctaF (BAE_14815): cytochrome c oxidase subunit IVB [K02277; EC 7.1.1.9]
* nagB (BAE_04670): glucosamine-6-phosphate deaminase [K02564; EC 3.5.99.6]
* BAE_02970: NAD(P)/FAD-dependent oxidoreductase [K03885; EC 1.6.5.9]
* BAE_17835: menaquinol-cytochrome C reductase [K03886; EC 7.1.1.8]
* BAE_17830: cytochrome b/b6 [K03887; EC 7.1.1.8]
* BAE_17825: cytochrome C oxidase Cbb3 [K03888; EC 7.1.1.8]
* BAE_17720: peptidase [K05366; EC 2.4.99.28, 3.4.16.4]
* BAE_07605: D-alanyl-D-alanine carboxypeptidase [K07258; EC 3.4.16.4]
* BAE_18165: D-alanyl-D-alanine carboxypeptidase [K07258; EC 3.4.16.4]
* BAE_18310: D-alanyl-D-alanine carboxypeptidase [K07258; EC 3.4.16.4]
* dacB (BAE_16920): D-alanyl-D-alanine carboxypeptidase/D-alanyl-D-alanine-endopeptidase [K07259; EC 3.4.16.4, 3.4.21.-]
* BAE_17305: peptidase M15 [K07260; EC 3.4.17.14]
* BAE_14945: stage V sporulation protein D [K08384]
* BAE_14940: PASTA domain-containing protein [K08724]
* BAE_01975: phytoene desaturase [K10210; EC 1.14.99.44]
* BAE_12655: penicillin-binding protein [K12555; EC 2.4.99.28, 3.4.16.4]
* BAE_11340: thiosulfate dehydrogenase (quinone) large subunit [K16937; EC 1.8.5.2]
* BAE_02715: penicillin-binding protein [K18770; EC 2.4.99.28, 3.4.16.4]
* BAE_05815: monofunctional biosynthetic peptidoglycan transglycosylase [K21464; EC 2.4.99.28, 3.4.16.4]
* BAE_19060: penicillin-binding protein [K21465]
* BAE_14330: penicillin-binding protein 2 [K21466]
* BAE_08560: penicillin binding protein PBP4B [K21469; EC 3.4.16.4]
* BAE_12940: hypothetical protein [K29029; EC 5.3.2.2]

Name of this pathway: Metabolic pathways - Bacillus aerophilus
KEGG pathway baer01100

Modules complete in this genome
* Valine/isoleucine biosynthesis, pyruvate => valine / 2-oxobutanoate => isoleucine (M00019)
* Serine biosynthesis, glycerate-3P => serine (M00020)
* Cysteine biosynthesis, serine => cysteine (M00021)
* Shikimate pathway, phosphoenolpyruvate + erythrose-4P => chorismate (M00022)
* Riboflavin biosynthesis, plants and bacteria, GTP => riboflavin/FMN/FAD (M00125)
* Tetrahydrofolate biosynthesis, GTP => THF (M00126)
* C10-C20 isoprenoid biosynthesis, bacteria (M00364)
* Histidine biosynthesis, PRPP => histidine (M00026)
* Ornithine biosynthesis, glutamate => ornithine (M00028)
* De novo purine biosynthesis, PRPP + glutamine => IMP (M00048)
* Adenine ribonucleotide biosynthesis, IMP => ADP,ATP (M00049)
* Guanine ribonucleotide biosynthesis, IMP => GDP,GTP (M00050)
* Pyrimidine ribonucleotide biosynthesis, UMP => UDP/UTP,CDP/CTP (M00052)
* Deoxyribonucleotide biosynthesis, ADP/GDP/CDP/UDP => dATP/dGTP/dCTP/dUTP (M00053)
* Methionine salvage pathway (M00034)
* beta-Oxidation, acyl-CoA synthesis (M00086)
* Polyamine biosynthesis, arginine => agmatine => putrescine => spermidine (M00133)
* C1-unit interconversion, prokaryotes (M00140)
* Formaldehyde assimilation, ribulose monophosphate pathway (M00345)
* Citrate cycle, first carbon oxidation, oxaloacetate => 2-oxoglutarate (M00010)
* Citrate cycle, second carbon oxidation, 2-oxoglutarate => oxaloacetate (M00011)
* Glycolysis, core module involving three-carbon compounds (M00002)
* Gluconeogenesis, oxaloacetate => fructose-6P (M00003)
* Pentose phosphate pathway (Pentose phosphate cycle) (M00004)
* PRPP biosynthesis, ribose-5P => PRPP (M00005)
* Pentose phosphate pathway, oxidative phase, glucose-6P => ribulose-5P (M00006)
* Glycolysis (Embden-Meyerhof pathway), glucose => pyruvate (M00001)
* NAD biosynthesis, aspartate => quinolinate => NAD (M00115)
* Menaquinone biosynthesis, chorismate (+ polyprenyl-PP) => menaquinol (M00116)
* Pantothenate biosynthesis, valine/L-aspartate => pantothenate (M00119)
* Lysine biosynthesis, acetyl-DAP pathway, aspartate => lysine (M00525)
* Pentose phosphate pathway, non-oxidative phase, fructose-6P => ribose-5P (M00007)
* Citrate cycle (TCA cycle, Krebs cycle) (M00009)
* Proline biosynthesis, glutamate => proline (M00015)
* Methionine biosynthesis, aspartate => homoserine => methionine (M00017)
* Threonine biosynthesis, aspartate => homoserine => threonine (M00018)
* Coenzyme A biosynthesis, pantothenate => CoA (M00120)
* C5 isoprenoid biosynthesis, non-mevalonate pathway (M00096)
* Assimilatory sulfate reduction, sulfate => H2S (M00176)
* Cytochrome bc1 complex respiratory unit (M00151)
* Cytochrome c oxidase, prokaryotes (M00155)
* UDP-Glc biosynthesis, Glc => UDP-Glc (M00549)
* Betaine biosynthesis, choline => betaine (M00555)
* Glycine cleavage system (M00621)
* Cytochrome aa3-600 menaquinol oxidase (M00416)
* Assimilatory nitrate reduction, nitrate => ammonia (M00531)
* UDP-Gal biosynthesis, Gal => UDP-Gal (M00554)
* Isoleucine biosynthesis, threonine => 2-oxobutanoate => isoleucine (M00570)
* Galacturonate degradation, bacteria, galacturonate => pyruvate + glyceraldehyde-3P (M00631)
* F-type ATPase, prokaryotes and chloroplasts (M00157)
* Phosphate acetyltransferase-acetate kinase pathway, acetyl-CoA => acetate (M00579)
* Leucine biosynthesis, 2-oxoisovalerate => 2-oxoisocaproate (M00432)
* Fatty acid biosynthesis, initiation (M00082)
* Fatty acid biosynthesis, elongation (M00083)
* Pyruvate oxidation, pyruvate => acetyl-CoA (M00307)
* Cysteine biosynthesis, methionine => cysteine (M00609)
* Arginine biosynthesis, ornithine => arginine (M00844)
* Siroheme biosynthesis, glutamyl-tRNA => siroheme (M00846)
* dTDP-L-Rha biosynthesis, Glc-1P => dTDP-L-Rha (M00793)
* Kanosamine biosynthesis, glucose-6P => kanosamine (M00877)
* Bacilysin biosynthesis, prephenate => bacilysin (M00787)
* Lipoic acid biosynthesis, animals and bacteria, octanoyl-ACP => dihydrolipoyl-H => dihydrolipoyl-E2 (M00883)
* Molybdenum cofactor biosynthesis, GTP => molybdenum cofactor (M00880)
* Pyrimidine deoxyribonucleotide biosynthesis, UDP => dTTP (M00938)
* Proline degradation, proline => glutamate (M00970)
* Proline metabolism (M00972)
* Heme biosynthesis, bacteria, glutamyl-tRNA => coproporphyrin III => heme (M00926)
* UDP-GlcNAc biosynthesis, prokaryotes, Fru-6P => UDP-GlcNAc (M00909)
* Pyridoxal phosphate biosynthesis, R5P + glyceraldehyde-3P + glutamine => pyridoxal-P (M00916)
* Thiamine salvage pathway, HMP/HET => TMP (M00899)
* Thiamine biosynthesis, prokaryotes, AIR (+ DXP/glycine) => TMP/TPP (M00895)
* UDP-MurNAc biosynthesis, Fru-6P => UDP-MurNAc (M00995)
* PreQ1 biosynthesis, GTP => 7-Aminomethyl-7-deazaguanine (M00988)
* Methylcitrate cycle (M00982)

Related pathways
* Glycolysis / Gluconeogenesis; Citrate cycle (TCA cycle); Pentose phosphate pathway; Pentose and glucuronate interconversions; Fructose and mannose metabolism; Galactose metabolism; Ascorbate and aldarate metabolism; Fatty acid biosynthesis; Fatty acid degradation; Ubiquinone and other terpenoid-quinone biosynthesis; Oxidative phosphorylation; Arginine biosynthesis; Purine metabolism; Pyrimidine metabolism; Alanine, aspartate and glutamate metabolism; Glycine, serine and threonine metabolism; Monobactam biosynthesis; Cysteine and methionine metabolism; Valine, leucine and isoleucine degradation; Valine, leucine and isoleucine biosynthesis; Lysine biosynthesis; Lysine degradation; Arginine and proline metabolism; Carbapenem biosynthesis; Histidine metabolism; Tyrosine metabolism; Phenylalanine metabolism; Benzoate degradation; Tryptophan metabolism; Phenylalanine, tyrosine and tryptophan biosynthesis; Novobiocin biosynthesis; beta-Alanine metabolism; Taurine and hypotaurine metabolism; Selenocompound metabolism; Cyanoamino acid metabolism; D-Amino acid metabolism; Glutathione metabolism; Starch and sucrose metabolism; Amino sugar and nucleotide sugar metabolism; Streptomycin biosynthesis; Polyketide sugar unit biosynthesis; Acarbose and validamycin biosynthesis; O-Antigen nucleotide sugar biosynthesis; O-Antigen repeat unit biosynthesis; Exopolysaccharide biosynthesis; Peptidoglycan biosynthesis; Teichoic acid biosynthesis; Glycerolipid metabolism; Inositol phosphate metabolism; Glycerophospholipid metabolism; alpha-Linolenic acid metabolism; Sphingolipid metabolism; Pyruvate metabolism; Xylene degradation; Chloroalkane and chloroalkene degradation; Naphthalene degradation; Aminobenzoate degradation; Glyoxylate and dicarboxylate metabolism; Propanoate metabolism; Styrene degradation; Butanoate metabolism; C5-Branched dibasic acid metabolism; One carbon pool by folate; Methane metabolism; Carbon fixation by Calvin cycle; Other carbon fixation pathways; Thiamine metabolism; Riboflavin metabolism; Vitamin B6 metabolism; Nicotinate and nicotinamide metabolism; Pantothenate and CoA biosynthesis; Biotin metabolism; Lipoic acid metabolism; Folate biosynthesis; Porphyrin metabolism; Terpenoid backbone biosynthesis; Carotenoid biosynthesis; Pinene, camphor and geraniol degradation; Nitrogen metabolism; Sulfur metabolism; Biosynthesis of various antibiotics; Biosynthesis of various plant secondary metabolites
